A KEGG organism pathway
Organism: Flavobacterium panici (Prokaryotes > Bacteria > Bacteroidota > Flavobacterium)
Derived from the reference map by orthology, which does not show that the pathway is active here.

[Reaction sequence 1]
(1) D-Ribulose 5-phosphate => D-Arabinose 5-phosphate. D-Arabinose 5-phosphate <=> D-Ribulose 5-phosphate (R01530, EC 5.3.1.13). Catalysed by arabinose-5-phosphate isomerase: NLJ00_01725.
(2) D-Arabinose 5-phosphate => 3-Deoxy-D-manno-octulosonate 8-phosphate. 3-Deoxy-D-manno-octulosonate 8-phosphate + Orthophosphate <=> Phosphoenolpyruvate + D-Arabinose 5-phosphate + H2O (R03254, EC 2.5.1.55). Catalysed by 2-dehydro-3-deoxyphosphooctonate aldolase (KDO 8-P synthase): kdsA (NLJ00_15370).
(3) 3-Deoxy-D-manno-octulosonate 8-phosphate => 3-Deoxy-D-manno-octulosonate. 3-Deoxy-D-manno-octulosonate 8-phosphate + H2O <=> 3-Deoxy-D-manno-octulosonate + Orthophosphate (R03350, EC 3.1.3.45). Catalysed by 3-deoxy-D-manno-octulosonate 8-phosphate phosphatase (KDO 8-P phosphatase): NLJ00_18935.
(4) 3-Deoxy-D-manno-octulosonate => CMP-3-deoxy-D-manno-octulosonate. CTP + 3-Deoxy-D-manno-octulosonate <=> Diphosphate + CMP-3-deoxy-D-manno-octulosonate (R03351, EC 2.7.7.38). Catalysed by 3-deoxy-manno-octulosonate cytidylyltransferase (CMP-KDO synthetase): kdsB (NLJ00_21700).

[Reaction sequence 2]
(1) D-Glucose 1-phosphate => dTDP-glucose. dTTP + D-Glucose 1-phosphate <=> Diphosphate + dTDP-glucose (R02328, EC 2.7.7.24). Catalysed by glucose-1-phosphate thymidylyltransferase: rfbA (NLJ00_01915), NLJ00_05730.
(2) dTDP-glucose => dTDP-4-oxo-6-deoxy-D-glucose. dTDP-glucose <=> dTDP-4-oxo-6-deoxy-D-glucose + H2O (R06513, EC 4.2.1.46). Catalysed by dTDP-glucose 4,6-dehydratase: rfbB (NLJ00_02025), NLJ00_05550.
(3) dTDP-4-oxo-6-deoxy-D-glucose <=> dTDP-4-dehydro-beta-L-rhamnose (R06514, EC 5.1.3.13). Catalysed by dTDP-4-dehydrorhamnose 3,5-epimerase: rfbC (NLJ00_01925).
(4) dTDP-4-dehydro-beta-L-rhamnose => dTDP-L-rhamnose. dTDP-L-rhamnose + NADP+ <=> dTDP-4-dehydro-beta-L-rhamnose + NADPH + H+ (R02777, EC 1.1.1.133). Catalysed by dTDP-4-dehydrorhamnose reductase: rfbD (NLJ00_01920).

[Reaction sequence 3]
(1) UDP-N-acetyl-alpha-D-glucosamine => UDP-N-acetyl-2-amino-2-deoxy-D-glucuronate. UDP-N-acetyl-alpha-D-glucosamine + 2 NAD+ + H2O <=> UDP-N-acetyl-2-amino-2-deoxy-D-glucuronate + 2 NADH + 2 H+ (R00421, EC 1.1.1.136). Catalysed by UDP-N-acetyl-D-glucosamine/UDP-N-acetyl-D-galactosamine dehydrogenase: NLJ00_02005.
(2) UDP-N-acetyl-2-amino-2-deoxy-D-glucuronate <=> UDP-N-acetyl-D-galactosaminuronic acid (R08706, EC 5.1.3.45). Catalysed by UDP-N-acetylglucosamine/UDP-N-acetyl-alpha-D-glucosaminouronate 4-epimerase: NLJ00_02010, NLJ00_02045.
(3) From the substrate of step 1: UDP-N-acetyl-alpha-D-glucosamine <=> UDP-N-acetyl-D-galactosamine (R00418, EC 5.1.3.7). Catalysed by UDP-N-acetylglucosamine/UDP-N-acetyl-alpha-D-glucosaminouronate 4-epimerase: NLJ00_02010, NLJ00_02045.
(4) UDP-N-acetyl-D-galactosamine => UDP-N-acetyl-D-galactosaminuronic acid. UDP-N-acetyl-D-galactosamine + 2 NAD+ + H2O <=> UDP-N-acetyl-D-galactosaminuronic acid + 2 NADH + 2 H+ (R06894, EC 1.1.1.-). Catalysed by UDP-N-acetyl-D-glucosamine/UDP-N-acetyl-D-galactosamine dehydrogenase: NLJ00_02005.

[Reaction sequence 4]
(1) D-Fructose 6-phosphate <=> D-Mannose 6-phosphate. D-Mannose 6-phosphate <=> D-Fructose 6-phosphate (R00772, EC 5.3.1.8). Catalysed by mannose-6-phosphate isomerase: NLJ00_01660.
(2) D-Mannose 6-phosphate <=> D-Mannose 1-phosphate (R01818, EC 5.4.2.8). Catalysed by phosphomannomutase: glmM (NLJ00_21645), glmM (NLJ00_23735).
(3) D-Mannose 1-phosphate => GDP-mannose. GTP + D-Mannose 1-phosphate <=> Diphosphate + GDP-mannose (R00885, EC 2.7.7.13). Catalysed by mannose-1-phosphate guanylyltransferase: NLJ00_02030, NLJ00_22345.

[Reaction sequence 5]
(1) alpha-D-Galactose => alpha-D-Galactose 1-phosphate. ATP + alpha-D-Galactose <=> ADP + alpha-D-Galactose 1-phosphate (R01092, EC 2.7.1.6). Catalysed by galactokinase: galK (NLJ00_05980).
(2) alpha-D-Galactose 1-phosphate => UDP-alpha-D-galactose. UDP-glucose + alpha-D-Galactose 1-phosphate <=> D-Glucose 1-phosphate + UDP-alpha-D-galactose (R00955, EC 2.7.7.12). Catalysed by UDPglucose--hexose-1-phosphate uridylyltransferase: NLJ00_05975.

[Reaction sequence 6]
(1) GDP-mannose => GDP-4-dehydro-6-deoxy-D-mannose. GDP-mannose <=> GDP-4-dehydro-6-deoxy-D-mannose + H2O (R00888, EC 4.2.1.47). Catalysed by GDPmannose 4,6-dehydratase: gmd (NLJ00_22335).
(2) GDP-4-dehydro-6-deoxy-D-mannose => GDP-L-fucose. GDP-L-fucose + NADP+ <=> GDP-4-dehydro-6-deoxy-D-mannose + NADPH + H+ (R05692, EC 1.1.1.271). Catalysed by GDP-L-fucose synthase: NLJ00_22340.

[Reaction sequence 7 (genes listed for only part of it)]
(1) D-Fructose 6-phosphate => D-Glucosamine 6-phosphate. L-Glutamine + D-Fructose 6-phosphate <=> L-Glutamate + D-Glucosamine 6-phosphate (R00768, EC 2.6.1.16). Catalysed by glutamine---fructose-6-phosphate transaminase (isomerizing): glmS (NLJ00_04515).
(2) D-Glucosamine 6-phosphate => alpha-D-Glucosamine 1-phosphate. Reaction R02060. No gene is listed for this step.
(3) alpha-D-Glucosamine 1-phosphate => N-Acetyl-alpha-D-glucosamine 1-phosphate. Acetyl-CoA + alpha-D-Glucosamine 1-phosphate <=> CoA + N-Acetyl-alpha-D-glucosamine 1-phosphate (R05332, EC 2.3.1.157). Catalysed by bifunctional UDP-N-acetylglucosamine pyrophosphorylase / glucosamine-1-phosphate N-acetyltransferase: NLJ00_10965.
(4) N-Acetyl-alpha-D-glucosamine 1-phosphate => UDP-N-acetyl-alpha-D-glucosamine. UTP + N-Acetyl-alpha-D-glucosamine 1-phosphate <=> Diphosphate + UDP-N-acetyl-alpha-D-glucosamine (R00416, EC 2.7.7.23). Catalysed by bifunctional UDP-N-acetylglucosamine pyrophosphorylase / glucosamine-1-phosphate N-acetyltransferase: NLJ00_10965.
(5) UDP-N-acetyl-alpha-D-glucosamine => UDP-N-acetyl-3-(1-carboxyvinyl)-D-glucosamine. Phosphoenolpyruvate + UDP-N-acetyl-alpha-D-glucosamine <=> UDP-N-acetyl-3-(1-carboxyvinyl)-D-glucosamine + Orthophosphate (R00660, EC 2.5.1.7). Catalysed by UDP-N-acetylglucosamine 1-carboxyvinyltransferase: murA (NLJ00_00710).
(6) UDP-N-acetyl-3-(1-carboxyvinyl)-D-glucosamine => UDP-N-acetylmuramate. UDP-N-acetylmuramate + NAD+ <=> UDP-N-acetyl-3-(1-carboxyvinyl)-D-glucosamine + NADH + H+ (R03191, EC 1.3.1.98). Catalysed by UDP-N-acetylmuramate dehydrogenase: murB (NLJ00_01395). Alternatively: UDP-N-acetylmuramate + NADP+ <=> UDP-N-acetyl-3-(1-carboxyvinyl)-D-glucosamine + NADPH + H+ (R03192, EC 1.3.1.98). Catalysed by UDP-N-acetylmuramate dehydrogenase: murB.

[Reaction sequence 8 (genes listed for only part of it)]
(1) UDP-N-acetyl-alpha-D-glucosamine => N-Acetyl-D-mannosamine. UDP-N-acetyl-alpha-D-glucosamine + H2O <=> N-Acetyl-D-mannosamine + UDP (R00414, EC 3.2.1.183). Catalysed by UDP-N-acetylglucosamine 2-epimerase (hydrolysing): neuC (NLJ00_01820).
(2) N-Acetyl-D-mannosamine => N-Acetylneuraminate. N-Acetylneuraminate + Orthophosphate <=> N-Acetyl-D-mannosamine + Phosphoenolpyruvate + H2O (R01804, EC 2.5.1.56). Catalysed by N-acetylneuraminate synthase: neuB (NLJ00_01825).
(3) N-Acetylneuraminate <=> CMP-N-acetylneuraminate. Reaction R01117. No gene is listed for this step.

[Reaction sequence 9 (genes listed for only part of it)]
(1) UDP-glucose => UDP-glucuronate. UDP-glucose + H2O + 2 NAD+ <=> UDP-glucuronate + 2 NADH + 2 H+ (R00286, EC 1.1.1.22). Catalysed by UDPglucose 6-dehydrogenase: NLJ00_02040, NLJ00_22330.
(2) UDP-glucuronate => UDP-D-xylose. UDP-glucuronate <=> UDP-D-xylose + CO2 (R01384, EC 4.1.1.35). Catalysed by UDP-glucuronate decarboxylase: NLJ00_22265.
(3) UDP-D-xylose <=> UDP-L-arabinose. Reaction R01473. No gene is listed for this step.

[Further reactions]
- N-Acetyl-D-mannosamine 6-phosphate => N-Acetylneuraminate 9-phosphate. N-Acetylneuraminate 9-phosphate + Orthophosphate <=> N-Acetyl-D-mannosamine 6-phosphate + Phosphoenolpyruvate + H2O (R04435, EC 2.5.1.56). Catalysed by N-acetylneuraminate synthase: neuB.
- UDP-2-acetamido-2-deoxy-alpha-D-ribo-hex-3-uluronate => UDP-2-acetamido-3-amino-2,3-dideoxy-alpha-D-glucuronate. UDP-2-acetamido-2-deoxy-alpha-D-ribo-hex-3-uluronate + L-Glutamate <=> UDP-2-acetamido-3-amino-2,3-dideoxy-alpha-D-glucuronate + 2-Oxoglutarate (R10141, EC 2.6.1.98). Catalysed by UDP-2-acetamido-2-deoxy-ribo-hexuluronate aminotransferase: NLJ00_09130.
- 1,6-Anhydro-N-acetyl-beta-muramate => N-Acetylmuramic acid 6-phosphate. ATP + 1,6-Anhydro-N-acetyl-beta-muramate + H2O <=> ADP + N-Acetylmuramic acid 6-phosphate (R12755, EC 2.7.1.170). Catalysed by anhydro-N-acetylmuramic acid kinase: NLJ00_11495.
- alpha-D-Glucose 6-phosphate => D-Glucose 1-phosphate. D-Glucose 1-phosphate <=> alpha-D-Glucose 6-phosphate (R00959, EC 5.4.2.2). Catalysed by phosphoglucomutase: NLJ00_00615.
- UDP-N-acetyl-alpha-D-glucosamine <=> UDP-N-acetyl-D-mannosamine (R00420, EC 5.1.3.14). Catalysed by UDP-N-acetylglucosamine 2-epimerase (non-hydrolysing): wecB (NLJ00_01970).
- UDP-glucose <=> UDP-alpha-D-galactose (R00291, EC 5.1.3.2). Catalysed by UDP-glucose 4-epimerase: galE (NLJ00_09135), NLJ00_23750.
- D-Glucose 1-phosphate => ADP-glucose. ATP + D-Glucose 1-phosphate <=> Diphosphate + ADP-glucose (R00948, EC 2.7.7.27). Catalysed by glucose-1-phosphate adenylyltransferase: NLJ00_19170.
- alpha-D-Glucose 6-phosphate <=> D-Fructose 6-phosphate (R13199, EC 5.3.1.9). Catalysed by glucose-6-phosphate isomerase: pgi (NLJ00_04075).
- D-Fructose => D-Fructose 6-phosphate. ATP + D-Fructose <=> ADP + D-Fructose 6-phosphate (R00760, EC 2.7.1.4). Catalysed by fructokinase: NLJ00_17580.

This pathway is Biosynthesis of nucleotide sugars - Flavobacterium panici.
KEGG pathway fpb01250
Class: Pathway map

[Modules complete in this genome]
- CMP-KDO biosynthesis, ribulose-5P => CMP-KDO (M00063)
- UDP-Gal biosynthesis, Gal => UDP-Gal (M00554)
- dTDP-L-Rha biosynthesis, Glc-1P => dTDP-L-Rha (M00793)
- GDP-L-Fuc biosynthesis, GDP-Man => GDP-L-Fuc (M01016)
- UDP-GalNAcA biosynthesis, UDP-GlcNAc => UDP-GalNAcA (M01036)
- GDP-Man biosynthesis, Fru-6P => GDP-Man (M01000)
